ROS defense in Homo sapiens
Subsystem of S1SBMLmodel (stellaprins/Human1_RPE-PR), a genome-scale metabolic model of Homo sapiens. It holds 5 reactions and 5 genes.

reaction | equation | compartment | EC | gene rule | PMID
SPODMm 2 O2.- + 2 H+ --> H2O2 + Oxygen | 2 H + 2 O2.- -> Hydrogen peroxide + Oxygen | mitochondrion | 1.15.1.1 | SOD1 or SOD2 | -
GTHP H2O2 + 2 Glutathione --> Glutathione disulfide + 2 H2O | 2 Glutathione + Hydrogen peroxide -> Glutathione disulfide + 2 H2O | cytosol | 1.11.1.9 | GPX2 | -
GTHO Glutathione disulfide + NADPH + H+ --> 2 Glutathione + NADP+ | Glutathione disulfide + H + NADPH -> 2 Glutathione + NADP | cytosol | 1.8.1.7 | GSR | -
GTHPm H2O2 + 2 Glutathione --> Glutathione disulfide + 2 H2O | 2 Glutathione + Hydrogen peroxide -> Glutathione disulfide + 2 H2O | mitochondrion | 1.11.1.9 | GPX1 | -
GTHOm Glutathione disulfide + NADPH + H+ --> 2 Glutathione + NADP+ | Glutathione disulfide + H + NADPH -> 2 Glutathione + NADP | mitochondrion | 1.8.1.7 | GSR | -

Genes: SOD1, SOD2, GPX2, GPX1, GSR